purine ribonucleosides degradation in Serinicoccus marinus
Subsystem of Serinicoccus-marinus (paromita98/RECONSTRUCTION-OF-GENOME-SCALE-METABOLIC-MODEL), a genome-scale metabolic model of Serinicoccus marinus. It holds 16 reactions and 5 genes.

1. Adenosine aminohydrolase, EC 3.5.4.4
   H2O + H+ + Adenosine -> NH3 + Inosine  (cytosol)
   Genes: NZ_CP043808_1_2291045_2289915

2. inosine:phosphate alpha-D-ribosyltransferase, EC 2.4.2.1
   Phosphate + Inosine <-> Ribose 1-phosphate + HYXN  (cytosol)
   Genes: NZ_CP043808_1_244614_243925

3. Deoxyinosine:orthophosphate ribosyltransferase, EC 2.4.2.2, 2.4.2.4
   Phosphate + Deoxyinosine <-> HYXN + deoxyribose-1-phosphate  (cytosol)
   Genes: NZ_CP043808_1_2293569_2292340 or NZ_CP043808_1_244614_243925

4. Deoxyguanosine:orthophosphate ribosyltransferase, EC 2.4.2.2, 2.4.2.4
   Phosphate + Deoxyguanosine <-> Guanine + deoxyribose-1-phosphate  (cytosol)
   Genes: NZ_CP043808_1_2293569_2292340 or NZ_CP043808_1_244614_243925

5. guanosine:phosphate alpha-D-ribosyltransferase, EC 2.4.2.1
   Phosphate + Guanosine <-> Ribose 1-phosphate + Guanine  (cytosol)
   Genes: NZ_CP043808_1_244614_243925

6. D-Ribose 1,5-phosphomutase, EC 5.4.2.2, 2.7.5.1
   Ribose 1-phosphate <-> ribose-5-phosphate  (cytosol)
   Genes: NZ_CP043808_1_2279645_2281066 or NZ_CP043808_1_888447_889832

7. Adenosine:phosphate alpha-D-ribosyltransferase, EC 2.4.2.1
   Phosphate + Adenosine <-> Adenine + Ribose 1-phosphate  (cytosol)
   Genes: NZ_CP043808_1_244614_243925

8. Deoxyadenosine:orthophosphate ribosyltransferase, EC 2.4.2.1
   Phosphate + Deoxyadenosine <-> Adenine + deoxyribose-1-phosphate  (cytosol)
   Genes: NZ_CP043808_1_244614_243925

9. deoxyuridine:orthophosphate 2-deoxy-D-ribosyltransferase, EC 2.4.2.2, 2.4.2.4
   Phosphate + Deoxyuridine <-> Uracil + deoxyribose-1-phosphate  (cytosol)
   Genes: NZ_CP043808_1_2293569_2292340 or NZ_CP043808_1_244614_243925

10. 2-Deoxy-D-ribose 1-phosphate 1,5-phosphomutase, EC 5.4.2.7, 2.7.5.6
   deoxyribose-1-phosphate <-> deoxyribose-5-phosphate  (cytosol)

11. purine-nucleoside:phosphate ribosyltransferase, EC 2.4.2.1
   Phosphate + Nebularine <-> Ribose 1-phosphate + Purine  (cytosol)
   Genes: NZ_CP043808_1_244614_243925

12. D-Ribose 1,5-phosphomutase, EC 5.4.2.2, 2.7.5.1
   Ribose 1-phosphate <-> alpha-D-Ribose 5-phosphate  (cytosol)
   Genes: NZ_CP043808_1_2279645_2281066 or NZ_CP043808_1_888447_889832

13. N-Ribosylnicotinamide:orthophosphate ribosyltransferase, EC 2.4.2.1
   Phosphate + N-Ribosylnicotinamide -> H+ + Nicotinamide + Ribose 1-phosphate  (cytosol)
   Genes: NZ_CP043808_1_244614_243925

14. Nicotinate D-ribonucleoside:orthophosphate ribosyltransferase, EC 2.4.2.1
   Phosphate + Nicotinate D-ribonucleoside -> H+ + Ribose 1-phosphate + Niacin  (cytosol)
   Genes: NZ_CP043808_1_244614_243925

15. Xanthosine:orthophosphate ribosyltransferase, EC 2.4.2.1
   Phosphate + Xanthosine -> Ribose 1-phosphate + XAN  (cytosol)
   Genes: NZ_CP043808_1_244614_243925

16. Deoxyadenosine aminohydrolase, EC 3.5.4.4
   H2O + H+ + Deoxyadenosine -> NH3 + Deoxyinosine  (cytosol)
   Genes: NZ_CP043808_1_2291045_2289915

Genes: NZ_CP043808_1_2279645_2281066, NZ_CP043808_1_888447_889832, NZ_CP043808_1_2291045_2289915, NZ_CP043808_1_244614_243925, NZ_CP043808_1_2293569_2292340